Microbial metabolism in diverse environments - Cercocebus atys (sooty mangabey) (part 1 of 2)
KEGG pathway caty01120
Organism: Cercocebus atys (sooty mangabey) (Eukaryotes > Animals > Mammals > Primates)
Genes are placed on KEGG's reference pathway by orthology. The organism may not use every step.
Class: Pathway map

[Pentose phosphate pathway (Pentose phosphate cycle) (module M00004, complete in this genome)]
(1) beta-D-Glucose 6-phosphate <=> D-Glucono-1,5-lactone 6-phosphate. beta-D-Glucose 6-phosphate + NADP+ <=> D-Glucono-1,5-lactone 6-phosphate + NADPH + H+ (R02736, EC 1.1.1.363, 1.1.1.49). Catalysed by glucose-6-phosphate 1-dehydrogenase: G6PD (105579745). Alternatively: beta-D-Glucose 6-phosphate + NAD+ <=> D-Glucono-1,5-lactone 6-phosphate + NADH + H+ (R10907, EC 1.1.1.363). Catalysed by glucose-6-phosphate 1-dehydrogenase: G6PD.
(2) D-Glucono-1,5-lactone 6-phosphate <=> 6-Phospho-D-gluconate. D-Glucono-1,5-lactone 6-phosphate + H2O <=> 6-Phospho-D-gluconate (R02035, EC 3.1.1.31). Catalysed by 6-phosphogluconolactonase: PGLS (105601672).
(3) 6-Phospho-D-gluconate <=> D-Ribulose 5-phosphate. 6-Phospho-D-gluconate + NADP+ <=> D-Ribulose 5-phosphate + CO2 + NADPH + H+ (R01528, EC 1.1.1.44). Catalysed by 6-phosphogluconate dehydrogenase: PGD (105580884). Alternatively: 6-Phospho-D-gluconate + NAD+ <=> D-Ribulose 5-phosphate + CO2 + NADH + H+ (R10221, EC 1.1.1.343). Catalysed by 6-phosphogluconate dehydrogenase: PGD.
(4) D-Ribulose 5-phosphate <=> D-Xylulose 5-phosphate (R01529, EC 5.1.3.1). Catalysed by ribulose-phosphate 3-epimerase: RPE (105580133).
(5) From the product of step 3: D-Ribulose 5-phosphate <=> D-Ribose 5-phosphate. D-Ribose 5-phosphate <=> D-Ribulose 5-phosphate (R01056, EC 5.3.1.6). Catalysed by ribose 5-phosphate isomerase A: RPIA (105598832).
(6) D-Ribose 5-phosphate + D-Xylulose 5-phosphate <=> Sedoheptulose 7-phosphate + D-Glyceraldehyde 3-phosphate. Sedoheptulose 7-phosphate + D-Glyceraldehyde 3-phosphate <=> D-Ribose 5-phosphate + D-Xylulose 5-phosphate (R01641, EC 2.2.1.1). Catalysed by transketolase: TKT (105585582), TKTL2 (105597864), TKTL1 (105598712).
(7) Sedoheptulose 7-phosphate + D-Glyceraldehyde 3-phosphate <=> D-Erythrose 4-phosphate + D-Fructose 6-phosphate (R08575, EC 2.2.1.2). Catalysed by transaldolase: TALDO1 (105577213).
(8) D-Erythrose 4-phosphate + D-Xylulose 5-phosphate <=> D-Fructose 6-phosphate + D-Glyceraldehyde 3-phosphate. D-Fructose 6-phosphate + D-Glyceraldehyde 3-phosphate <=> D-Erythrose 4-phosphate + D-Xylulose 5-phosphate (R01067, EC 2.2.1.1). Catalysed by transketolase: TKT, TKTL2, TKTL1.
(9) D-Fructose 6-phosphate <=> alpha-D-Glucose 6-phosphate. alpha-D-Glucose 6-phosphate <=> D-Fructose 6-phosphate (R13199, EC 5.3.1.9). Catalysed by glucose-6-phosphate isomerase: GPI (105578138).
(10) alpha-D-Glucose 6-phosphate <=> beta-D-Glucose 6-phosphate (R02739, EC 5.3.1.9). Catalysed by glucose-6-phosphate isomerase: GPI.

[Reductive pentose phosphate cycle (Calvin cycle) (module M00165, partly present)]
(1) CO2 + D-Ribulose 1,5-bisphosphate <=> 3-Phospho-D-glycerate. Reaction R00024. No gene is listed for this step.
(2) 3-Phospho-D-glycerate <=> 3-Phospho-D-glyceroyl phosphate. ATP + 3-Phospho-D-glycerate <=> ADP + 3-Phospho-D-glyceroyl phosphate (R01512, EC 2.7.2.3). Catalysed by phosphoglycerate kinase: PGK2 (105590619), PGK1 (105596147).
(3) 3-Phospho-D-glyceroyl phosphate <=> D-Glyceraldehyde 3-phosphate. D-Glyceraldehyde 3-phosphate + Orthophosphate + NAD+ <=> 3-Phospho-D-glyceroyl phosphate + NADH + H+ (R01061, EC 1.2.1.12). Catalysed by glyceraldehyde 3-phosphate dehydrogenase (phosphorylating): GAPDH (105583018).
(4) D-Glyceraldehyde 3-phosphate <=> Glycerone phosphate (R01015, EC 5.3.1.1). Catalysed by triosephosphate isomerase (TIM): 105578681, TPI1 (105583041), 105596136.
(5) D-Glyceraldehyde 3-phosphate + Glycerone phosphate <=> D-Fructose 1,6-bisphosphate. D-Fructose 1,6-bisphosphate <=> Glycerone phosphate + D-Glyceraldehyde 3-phosphate (R01068, EC 4.1.2.13). Catalysed by fructose-bisphosphate aldolase, class I: 105586213, ALDOC (105591523), ALDOB (105593018), ALDOA (105598896).
(6) D-Fructose 1,6-bisphosphate <=> D-Fructose 6-phosphate. D-Fructose 1,6-bisphosphate + H2O <=> D-Fructose 6-phosphate + Orthophosphate (R00762, EC 3.1.3.11). Catalysed by fructose-1,6-bisphosphatase I: FBP1 (105579738), FBP2 (105579741).
(7) D-Fructose 6-phosphate + D-Glyceraldehyde 3-phosphate <=> D-Erythrose 4-phosphate + D-Xylulose 5-phosphate. Reaction R01067 (TKT, TKTL2, TKTL1), as in step 8 of module M00004.
(8) D-Erythrose 4-phosphate + Glycerone phosphate <=> Sedoheptulose 1,7-bisphosphate. Sedoheptulose 1,7-bisphosphate <=> Glycerone phosphate + D-Erythrose 4-phosphate (R01829, EC 4.1.2.13). Catalysed by fructose-bisphosphate aldolase, class I: 105586213, ALDOC, ALDOB, ALDOA.
(9) From the product of step 7: D-Erythrose 4-phosphate + D-Fructose 6-phosphate <=> Sedoheptulose 7-phosphate + D-Glyceraldehyde 3-phosphate. Reaction R08575 (TALDO1), as in step 7 of module M00004.
(10) From the product of step 8: Sedoheptulose 1,7-bisphosphate <=> Sedoheptulose 7-phosphate. Reaction R01845. No gene is listed for this step.
(11) Sedoheptulose 7-phosphate + D-Glyceraldehyde 3-phosphate <=> D-Ribose 5-phosphate + D-Xylulose 5-phosphate. Reaction R01641 (TKT, TKTL2, TKTL1), as in step 6 of module M00004.
(12) D-Ribose 5-phosphate <=> D-Ribulose 5-phosphate. Reaction R01056 (RPIA), as in step 5 of module M00004.
(13) From the product of step 11: D-Xylulose 5-phosphate <=> D-Ribulose 5-phosphate. Reaction R01529 (RPE), as in step 4 of module M00004.
(14) D-Ribulose 5-phosphate <=> D-Ribulose 1,5-bisphosphate. Reaction R01523. No gene is listed for this step.

[Further reactions]
* Acetyl-CoA <=> Malonyl-CoA. ATP + Acetyl-CoA + HCO3- <=> ADP + Orthophosphate + Malonyl-CoA (R00742, EC 6.4.1.2). Catalysed by acetyl-CoA carboxylase / biotin carboxylase 2: ACACB (105573223); acetyl-CoA carboxylase / biotin carboxylase 1: ACACA (105583374).
* 3-Hydroxypropionyl-CoA <=> Propenoyl-CoA. 3-Hydroxypropionyl-CoA <=> Propenoyl-CoA + H2O (R03045, EC 4.2.1.17). Catalysed by enoyl-CoA hydratase: ECHS1 (105598982); enoyl-CoA hydratase / 3-hydroxyacyl-CoA dehydrogenase / 3,2-trans-enoyl-CoA isomerase: EHHADH (105573959); enoyl-CoA hydratase / long-chain 3-hydroxyacyl-CoA dehydrogenase: HADHA (105578503).
* Propanoyl-CoA <=> (S)-Methylmalonyl-CoA. ATP + Propanoyl-CoA + HCO3- <=> ADP + Orthophosphate + (S)-Methylmalonyl-CoA (R01859, EC 6.4.1.3). Catalysed by propionyl-CoA carboxylase alpha subunit: PCCA (105574441); propionyl-CoA carboxylase beta subunit: PCCB (105586409).
* (S)-Methylmalonyl-CoA <=> (R)-Methylmalonyl-CoA. (R)-Methylmalonyl-CoA <=> (S)-Methylmalonyl-CoA (R02765, EC 5.1.99.1). Catalysed by methylmalonyl-CoA/ethylmalonyl-CoA epimerase: MCEE (105576556), 105579993.
* (R)-Methylmalonyl-CoA <=> Succinyl-CoA (R00833, EC 5.4.99.2). Catalysed by methylmalonyl-CoA mutase: MMUT (105593740).
* Succinate <=> Fumarate. Quinone + Succinate <=> Hydroquinone + Fumarate (R02164, EC 1.3.5.1). Catalysed by succinate dehydrogenase (ubiquinone) flavoprotein subunit: SDHA (105576147), 105600716; succinate dehydrogenase (ubiquinone) iron-sulfur subunit: 105576571, SDHB (105597674); succinate dehydrogenase (ubiquinone) cytochrome b560 subunit: SDHC (105589241); succinate dehydrogenase (ubiquinone) membrane anchor subunit: SDHD (105588694).
* Fumarate <=> (S)-Malate. (S)-Malate <=> Fumarate + H2O (R01082, EC 4.2.1.2). Catalysed by fumarate hydratase, class II: FH (105574927).
* Crotonoyl-CoA <=> (S)-3-Hydroxybutanoyl-CoA. (S)-3-Hydroxybutanoyl-CoA <=> Crotonoyl-CoA + H2O (R03026, EC 4.2.1.17). Catalysed by enoyl-CoA hydratase: ECHS1; enoyl-CoA hydratase / 3-hydroxyacyl-CoA dehydrogenase / 3,2-trans-enoyl-CoA isomerase: EHHADH; enoyl-CoA hydratase / long-chain 3-hydroxyacyl-CoA dehydrogenase: HADHA.
* (S)-3-Hydroxybutanoyl-CoA <=> Acetoacetyl-CoA. (S)-3-Hydroxybutanoyl-CoA + NAD+ <=> Acetoacetyl-CoA + NADH + H+ (R01975, EC 1.1.1.35). Catalysed by 3-hydroxyacyl-CoA dehydrogenase: HADH (105571410); enoyl-CoA hydratase / 3-hydroxyacyl-CoA dehydrogenase / 3,2-trans-enoyl-CoA isomerase: EHHADH.
* Acetoacetyl-CoA <=> Acetyl-CoA. 2 Acetyl-CoA <=> CoA + Acetoacetyl-CoA (R00238, EC 2.3.1.9). Catalysed by acetyl-CoA C-acetyltransferase: ACAT2 (105581323), ACAT1 (105588733).
* Pyruvate <=> Oxaloacetate. ATP + Pyruvate + HCO3- <=> ADP + Orthophosphate + Oxaloacetate (R00344, EC 6.4.1.1). Catalysed by pyruvate carboxylase: PC (105577372).
* Oxaloacetate <=> (S)-Malate. (S)-Malate + NAD+ <=> Oxaloacetate + NADH + H+ (R00342, EC 1.1.1.37). Catalysed by malate dehydrogenase: MDH1 (105576458); malate dehydrogenase: MDH2 (105593377).
* 2-Oxoglutarate <=> Isocitrate. Isocitrate + NADP+ <=> 2-Oxoglutarate + CO2 + NADPH + H+ (R00267, EC 1.1.1.42). Catalysed by isocitrate dehydrogenase: 105572702, IDH1 (105580120), IDH2 (105592390).
* Isocitrate <=> cis-Aconitate. Isocitrate <=> cis-Aconitate + H2O (R01900, EC 4.2.1.3). Catalysed by aconitate hydratase: ACO2 (105572378), ACO1 (105590098).
* cis-Aconitate <=> Citrate. Citrate <=> cis-Aconitate + H2O (R01325, EC 4.2.1.3). Catalysed by aconitate hydratase: ACO2, ACO1.
* Citrate <=> Acetyl-CoA. ATP + Citrate + CoA <=> ADP + Orthophosphate + Acetyl-CoA + Oxaloacetate (R00352, EC 2.3.3.8). Catalysed by ATP citrate (pro-S)-lyase: ACLY (105579653).
* (2S)-Ethylmalonyl-CoA <=> (2R)-Ethylmalonyl-CoA (R09979, EC 5.1.99.1). Catalysed by methylmalonyl-CoA/ethylmalonyl-CoA epimerase: MCEE, 105579993.
* Oxaloacetate + Acetyl-CoA <=> Citrate. Citrate + CoA <=> Acetyl-CoA + H2O + Oxaloacetate (R00351, EC 2.3.3.1). Catalysed by citrate synthase: CS (105587301).
* Isocitrate <=> Oxalosuccinate. Isocitrate + NADP+ <=> Oxalosuccinate + NADPH + H+ (R01899, EC 1.1.1.42). Catalysed by isocitrate dehydrogenase: 105572702, IDH1, IDH2.
* Oxalosuccinate <=> 2-Oxoglutarate. Oxalosuccinate <=> 2-Oxoglutarate + CO2 (R00268, EC 1.1.1.42). Catalysed by isocitrate dehydrogenase: 105572702, IDH1, IDH2.
* 2-Oxoglutarate <=> L-Glutamate. L-Glutamate + NADP+ + H2O <=> 2-Oxoglutarate + Ammonia + NADPH + H+ (R00248, EC 1.4.1.3). Catalysed by glutamate dehydrogenase (NAD(P)+): 105591424, 105593705.
* Glutaryl-CoA <=> Crotonoyl-CoA. Glutaryl-CoA + Electron-transferring flavoprotein <=> Crotonoyl-CoA + Reduced electron-transferring flavoprotein + CO2 (R02488, EC 1.3.8.6). Catalysed by glutaryl-CoA dehydrogenase: GCDH (105601545).
* L-2-Aminoadipate <=> 2-Oxoadipate. L-2-Aminoadipate + 2-Oxoglutarate <=> 2-Oxoadipate + L-Glutamate (R01939, EC 2.6.1.39). Catalysed by kynurenine/2-aminoadipate aminotransferase: AADAT (105597812).
* Glycine <=> L-Serine. 5,10-Methylenetetrahydrofolate + Glycine + H2O <=> Tetrahydrofolate + L-Serine (R00945, EC 2.1.2.1). Catalysed by glycine hydroxymethyltransferase: SHMT2 (105587265), SHMT1 (105598218).
* L-Serine <=> Hydroxypyruvate. L-Serine + Glyoxylate <=> Hydroxypyruvate + Glycine (R00588, EC 2.6.1.45). Catalysed by alanine-glyoxylate transaminase / serine-glyoxylate transaminase / serine-pyruvate transaminase: AGXT (105577403).
* Hydroxypyruvate <=> D-Glycerate. D-Glycerate + NAD+ <=> Hydroxypyruvate + NADH + H+ (R01388, EC 1.1.1.81). Catalysed by glyoxylate/hydroxypyruvate reductase: GRHPR (105593083).
* D-Glycerate <=> 2-Phospho-D-glycerate. D-Glycerate + ATP <=> 2-Phospho-D-glycerate + ADP (R08572, EC 2.7.1.165). Catalysed by glycerate 2-kinase: GLYCTK (105585552).
* 2-Phospho-D-glycerate <=> Phosphoenolpyruvate. 2-Phospho-D-glycerate <=> Phosphoenolpyruvate + H2O (R00658, EC 4.2.1.11). Catalysed by enolase 1/2/3: 105580761, ENO1 (105580906), ENO2 (105583042), ENO3 (105583296).
* 5-Carboxy-2-pentenoyl-CoA <=> (3S)-3-Hydroxyadipyl-CoA. 5-Carboxy-2-pentenoyl-CoA + H2O <=> (3S)-3-Hydroxyadipyl-CoA (R06942, EC 4.2.1.17). Catalysed by enoyl-CoA hydratase: ECHS1; enoyl-CoA hydratase / 3-hydroxyacyl-CoA dehydrogenase / 3,2-trans-enoyl-CoA isomerase: EHHADH; enoyl-CoA hydratase / long-chain 3-hydroxyacyl-CoA dehydrogenase: HADHA.
* (3S)-3-Hydroxyadipyl-CoA <=> 3-Oxoadipyl-CoA. (3S)-3-Hydroxyadipyl-CoA + NAD+ <=> 3-Oxoadipyl-CoA + NADH + H+ (R06941, EC 1.1.1.35). Catalysed by 3-hydroxyacyl-CoA dehydrogenase: HADH; enoyl-CoA hydratase / 3-hydroxyacyl-CoA dehydrogenase / 3,2-trans-enoyl-CoA isomerase: EHHADH.
* Oxaloacetate <=> L-Aspartate. L-Aspartate + 2-Oxoglutarate <=> Oxaloacetate + L-Glutamate (R00355, EC 2.6.1.1). Catalysed by aspartate aminotransferase, cytoplasmic: GOT1 (105581817), GOT1L1 (105590786); aspartate aminotransferase, mitochondrial: GOT2 (105587672).
* Pyruvate <=> L-Alanine. L-Alanine + 2-Oxoglutarate <=> Pyruvate + L-Glutamate (R00258, EC 2.6.1.2). Catalysed by alanine transaminase: GPT (105581261), GPT2 (105589226).
* Acetate <=> Acetyl-CoA. ATP + Acetate + CoA <=> AMP + Diphosphate + Acetyl-CoA (R00235, EC 6.2.1.1). Catalysed by acetyl-CoA synthetase: ACSS1 (105581965), ACSS2 (105582304).
* Formate + Tetrahydrofolate <=> 10-Formyltetrahydrofolate. Tetrahydrofolate + Formate + ATP <=> ADP + Orthophosphate + 10-Formyltetrahydrofolate (R00943, EC 6.3.4.3). Catalysed by methylenetetrahydrofolate dehydrogenase (NADP+) / methenyltetrahydrofolate cyclohydrolase / formyltetrahydrofolate synthetase: MTHFD1 (105582920).
* 10-Formyltetrahydrofolate <=> 5,10-Methenyltetrahydrofolate. 5,10-Methenyltetrahydrofolate + H2O <=> 10-Formyltetrahydrofolate + H+ (R01655, EC 3.5.4.9). Catalysed by methylenetetrahydrofolate dehydrogenase (NADP+) / methenyltetrahydrofolate cyclohydrolase / formyltetrahydrofolate synthetase: MTHFD1.
* 5,10-Methenyltetrahydrofolate <=> 5,10-Methylenetetrahydrofolate. 5,10-Methylenetetrahydrofolate + NADP+ <=> 5,10-Methenyltetrahydrofolate + NADPH (R01220, EC 1.5.1.5). Catalysed by methylenetetrahydrofolate dehydrogenase (NADP+) / methenyltetrahydrofolate cyclohydrolase / formyltetrahydrofolate synthetase: MTHFD1.
* (2R)-3-Sulfolactate <=> 3-Sulfopyruvate. (2R)-3-Sulfolactate + NAD+ <=> 3-Sulfopyruvate + NADH + H+ (R07136, EC 1.1.1.37). Catalysed by malate dehydrogenase: MDH1; malate dehydrogenase: MDH2.
* 3-Oxopropanoate <=> Acetyl-CoA. 3-Oxopropanoate + CoA + NAD+ <=> Acetyl-CoA + CO2 + NADH + H+ (R00705, EC 1.2.1.18, 1.2.1.27). Catalysed by malonate-semialdehyde dehydrogenase (acetylating) / methylmalonate-semialdehyde dehydrogenase: ALDH6A1 (105590836).
* 3-Oxopropanoate <=> Acetyl-CoA. 3-Oxopropanoate + CoA + NADP+ <=> Acetyl-CoA + CO2 + NADPH + H+ (R00706, EC 1.2.1.18). Catalysed by malonate-semialdehyde dehydrogenase (acetylating) / methylmalonate-semialdehyde dehydrogenase: ALDH6A1.
* Glycerone <=> Glycerone phosphate. ATP + Glycerone <=> ADP + Glycerone phosphate (R01011, EC 2.7.1.29). Catalysed by triose/dihydroxyacetone kinase / FAD-AMP lyase (cyclizing): TKFC (105577598).
* D-Fructose 6-phosphate <=> D-Fructose 1,6-bisphosphate. ATP + D-Fructose 6-phosphate <=> ADP + D-Fructose 1,6-bisphosphate (R00756, EC 2.7.1.11). Catalysed by 6-phosphofructokinase 1: PFKL (105575518), PFKM (105580429), PFKP (105587704).
* (S)-Malate <=> Pyruvate + CO2. (S)-Malate + NADP+ <=> Pyruvate + CO2 + NADPH + H+ (R00216, EC 1.1.1.40). Catalysed by malate dehydrogenase (oxaloacetate-decarboxylating)(NADP+): ME1 (105588082), ME3 (105592952).
* Sulfate <=> Adenylyl sulfate. ATP + Sulfate <=> Diphosphate + Adenylyl sulfate (R00529, EC 2.7.7.4). Catalysed by 3'-phosphoadenosine 5'-phosphosulfate synthase: PAPSS1 (105571407), PAPSS2 (105587174).
* Adenylyl sulfate <=> 3'-Phosphoadenylyl sulfate. ATP + Adenylyl sulfate <=> ADP + 3'-Phosphoadenylyl sulfate (R00509, EC 2.7.1.25). Catalysed by 3'-phosphoadenosine 5'-phosphosulfate synthase: PAPSS1, PAPSS2.
* Acetaldehyde <=> Acetate. Acetaldehyde + NAD+ + H2O <=> Acetate + NADH + H+ (R00710, EC 1.2.1.3). Catalysed by aldehyde dehydrogenase (NAD+): ALDH2 (105573170), ALDH1B1 (105593068), ALDH3A2 (105593727), ALDH16A1 (105595288); aldehyde dehydrogenase family 9 member A1: ALDH9A1 (105598281); aldehyde dehydrogenase family 7 member A1: ALDH7A1 (105599693).
* Acetaldehyde <=> Acetate. Acetaldehyde + NADP+ + H2O <=> Acetate + NADPH + H+ (R00711, EC 1.2.1.5). Catalysed by aldehyde dehydrogenase (NAD(P)+): 105577335, ALDH3B2 (105577337), ALDH3A1 (105593730).
* Ethylene oxide <=> Ethylene glycol. Ethylene oxide + H2O <=> Ethylene glycol (R05842, EC 3.3.2.10). Catalysed by soluble epoxide hydrolase / lipid-phosphate phosphatase: EPHX2 (105579174).
* Glycolate <=> Glyoxylate. Glycolate + NADP+ <=> Glyoxylate + NADPH + H+ (R00465, EC 1.1.1.79). Catalysed by glyoxylate/hydroxypyruvate reductase: GRHPR.
* Glycolate <=> Glyoxylate. Glycolate + Oxygen <=> Glyoxylate + Hydrogen peroxide (R00475, EC 1.1.3.15). Catalysed by (S)-2-hydroxy-acid oxidase: HAO1 (105582094), HAO2 (105599595).
* Succinate <=> Succinyl-CoA. ITP + Succinate + CoA <=> IDP + Orthophosphate + Succinyl-CoA (R00727, EC 6.2.1.4). Catalysed by succinyl-CoA synthetase alpha subunit: SUCLG1 (105587634); succinyl-CoA synthetase beta subunit: SUCLG2 (105585667), SUCLA2 (105587770).
* Fumarate + Acetoacetate <=> 4-Fumarylacetoacetate. Acetoacetate + Fumarate <=> 4-Fumarylacetoacetate + H2O (R01364, EC 3.7.1.2). Catalysed by fumarylacetoacetase: FAH (105571551).
* Pyruvate <=> Phosphoenolpyruvate. ATP + Pyruvate <=> ADP + Phosphoenolpyruvate (R00200, EC 2.7.1.40). Catalysed by pyruvate kinase: PKM (105600936).
* Pyruvate <=> Acetyl-CoA. Pyruvate + CoA + NAD+ <=> Acetyl-CoA + CO2 + NADH + H+ (R00209, EC 1.2.1.104). Catalysed by pyruvate dehydrogenase E1 component subunit alpha: PDHA2 (105572362), PDHA1 (105574645); pyruvate dehydrogenase E1 component subunit beta: PDHB (105585628); dihydrolipoyl dehydrogenase: DLD (105583131); pyruvate dehydrogenase E2 component (dihydrolipoyllysine-residue acetyltransferase): DLAT (105588689).
* Succinate semialdehyde <=> Succinate. Succinate semialdehyde + NAD+ + H2O <=> Succinate + NADH + H+ (R00713, EC 1.2.1.24). Catalysed by succinate-semialdehyde dehydrogenase: ALDH5A1 (105572617).
* Oxaloacetate <=> Phosphoenolpyruvate. GTP + Oxaloacetate <=> GDP + Phosphoenolpyruvate + CO2 (R00431, EC 4.1.1.32). Catalysed by phosphoenolpyruvate carboxykinase (GTP): PCK1 (105585335), PCK2 (105600256).
* Oxaloacetate <=> Phosphoenolpyruvate. ITP + Oxaloacetate <=> IDP + Phosphoenolpyruvate + CO2 (R00726, EC 4.1.1.32). Catalysed by phosphoenolpyruvate carboxykinase (GTP): PCK1, PCK2.
* L-Glutamate <=> 2-Oxoglutarate. L-Glutamate + NAD+ + H2O <=> 2-Oxoglutarate + Ammonia + NADH + H+ (R00243, EC 1.4.1.3). Catalysed by glutamate dehydrogenase (NAD(P)+): 105591424, 105593705.
